glycine betaine degradation III in an organism or community that the file does not name
Subsystem of Merdicola_sp001915925_corn_gapFilled_adapted (ParkinsonLab/Chicken_microbiome), a genome-scale metabolic model of an organism or community that the file does not name. It holds 3 reactions and 1 gene.

reaction | equation | compartment | EC | gene rule | PMID
L-serine ammonia-lyase | L-Serine → Pyruvate + NH3 | cytosol | 4.3.1.17, 4.2.1.13 | k141_202_694_1869 | -
L-Serine hydro-lyase (deaminating) | L-Serine ⇌ H2O + Dehydroalanine | cytosol | 4.3.1.17, 4.2.1.13 | k141_202_694_1869 | -
2-Aminoacrylate aminohydrolase | H2O + Dehydroalanine → Pyruvate + NH3 | cytosol | 4.3.1.17, 4.2.1.13 | k141_202_694_1869 | -